Organism: Homo sapiens
Category: Metabolic

Description
A triglyceride (TG, triacylglycerol, TAG, or triacylglyceride) is an ester derived from glycerol and three fatty acids. Triglycerides are the main constituents of body fat in humans and other animals, as well as vegetable fat. They are also present in the blood to enable the bidirectional transference of adipose fat and blood glucose from the liver, and are a major component of human skin oils. (Wikipedia) De novo biosynthesis of triglycerides is also known as the phosphatidic acid pathway, and it is mainly associated with the liver and adipose tissue. All membrane-localized enzymes are coloured dark green in the image. First, dihydroxyacetone phosphate (or glycerone phosphate) from glycolysis is used by the cytosolic enzyme glycerol-3-phosphate dehydrogenase [NAD(+)] to synthesize sn-glycerol 3-phosphate. Second, the mitochondrial outer membrane enzyme glycerol-3-phosphate acyltransferase esterifies an acyl-group to the sn-1 position of sn-glycerol 3-phosphate to form 1-acyl-sn-glycerol 3-phosphate (lysophosphatidic acid or LPA). The next three steps are localized to the endoplasmic reticulum membrane. The enzyme 1-acyl-sn-glycerol-3-phosphate acyltransferase converts LPA into phosphatidic acid (1,2-diacyl-sn-glycerol 3-phosphate) by esterifying an acyl-group to the sn-2 position of the glycerol backbone. Next, magnesium-dependent phosphatidate phosphatase catalyzes the conversion of phosphatidic acid into diacylglycerol. Last, the enzyme diacylglycerol O-acyltransferase synthesizes triacylglycerol from diacylglycerol and a fatty acyl-CoA.

Proteins
Glycerol-3-phosphate acyltransferase 1, mitochondrial (GPAM, Q9HCL2); Glycerol-3-phosphate dehydrogenase [NAD(+)], cytoplasmic (GPD1, P21695); 1-acyl-sn-glycerol-3-phosphate acyltransferase alpha (AGPAT1, Q99943); Diacylglycerol O-acyltransferase 1 (DGAT1, O75907); Phosphatidate phosphatase LPIN1 (LPIN1, Q14693)

Metabolites
Coenzyme A; DG(i-21:0/i-13:0/0:0); Dihydroxyacetone phosphate; Glycerol 3-phosphate; Heneicosanoyl-CoA; Hydrogen Ion; Isoheneicosanoyl-CoA; Isotridecanoyl-CoA; LPA(i-21:0/0:0); NAD; NADH; PA(i-21:0/i-13:0); Phosphate; TG(i-21:0/i-13:0/21:0); Water

Reactions
1. NADH + Dihydroxyacetone phosphate + Hydrogen Ion => NAD + Glycerol 3-phosphate; catalysed by Glycerol-3-phosphate dehydrogenase [NAD(+)], cytoplasmic (GPD1)
2. Isoheneicosanoyl-CoA + Glycerol 3-phosphate => Coenzyme A + LPA(i-21:0/0:0); catalysed by Glycerol-3-phosphate acyltransferase 1, mitochondrial (GPAM)
3. LPA(i-21:0/0:0) + Isotridecanoyl-CoA => Coenzyme A + PA(i-21:0/i-13:0); catalysed by 1-acyl-sn-glycerol-3-phosphate acyltransferase alpha (AGPAT1)
4. PA(i-21:0/i-13:0) + Water => DG(i-21:0/i-13:0/0:0) + Phosphate; catalysed by Phosphatidate phosphatase LPIN1 (LPIN1)
5. Heneicosanoyl-CoA + DG(i-21:0/i-13:0/0:0) => Coenzyme A + TG(i-21:0/i-13:0/21:0); catalysed by Diacylglycerol O-acyltransferase 1 (DGAT1)

Linked pathways
Glycolysis via Dihydroxyacetone phosphate

References
PMID 18238778, PMID 21873652, PMID 16214399, PMID 8944226, PMID 24549054, PMID 7772607, PMID 14702039, PMID 17974005

Pathway: De Novo Triacylglycerol Biosynthesis TG(i-21:0/i-13:0/21:0) (SMP0041269, PW042173)